One subsystem of Path2Models BMID000000142813, a genome-scale metabolic model of Borrelia burgdorferi (strain JD1): 3 reactions and 2 genes.
The model assigns no subsystems; reactions are grouped by the KEGG pathway of their KEGG reaction, so a group may be only a fragment of its pathway. Arrows are two-way because the pipeline did not curate directions.

1. L-glutamate:tRNA(Glu) ligase (AMP-forming), EC 6.1.1.17, 6.1.1.24
   ATP + L-glutamate + tRNA(Glu) <-> diphosphate(3-) + AMP + L-glutamyl-tRNA(Glu)  (intracellular)
   Genes: BbuJD1_0372

2. coproporphyrinogen-III:S-adenosyl-L-methionine oxidoreductase(decarboxylating), EC 1.3.99.22
   2 CO(2) + 2 5'-deoxyadenosine + protoporphyrinogen(2-) + 2 L-methionine zwitterion <-> 2 S-adenosyl-L-methionine + coproporphyrinogen III(4-)  (intracellular)
   Genes: BbuJD1_0656

3. Coproporphyrinogen:oxygen oxidoreductase(decarboxylating), EC 1.3.3.3
   2 H(+) + dioxygen + coproporphyrinogen III(4-) <-> 2 CO(2) + 2 H2O + protoporphyrinogen(2-)  (intracellular)
   Genes: BbuJD1_0656

Genes: BbuJD1_0656, BbuJD1_0372

Subsystem: Porphyrin and chlorophyll metabolism